Cardiolipin Biosynthesis CL(i-13:0/16:0/22:0/i-24:0) (SMP0686730)

Organism: Rattus norvegicus
Category: Metabolite Pathway / Metabolic
Propagated by homology from SMP0235500

Summary
Cardiolipin (CL) is an important component of the inner mitochondrial membrane where it constitutes about 20% of the total lipid composition. It is essential for the optimal function of numerous enzymes that are involved in mitochondrial energy metabolism (Wikipedia). Cardiolipin biosynthesis occurs mainly in the mitochondria, but there also exists an alternative synthesis route for CDP-diacylglycerol that takes place in the endoplasmic reticulum. This second route may supplement this pathway. All membrane-localized enzymes are coloured dark green in the image. First, dihydroxyacetone phosphate (or glycerone phosphate) from glycolysis is used by the cytosolic enzyme glycerol-3-phosphate dehydrogenase [NAD(+)] to synthesize sn-glycerol 3-phosphate. Second, the mitochondrial outer membrane enzyme glycerol-3-phosphate acyltransferase esterifies an acyl-group to the sn-1 position of sn-glycerol 3-phosphate to form 1-acyl-sn-glycerol 3-phosphate (lysophosphatidic acid or LPA). Third, the enzyme 1-acyl-sn-glycerol-3-phosphate acyltransferase converts LPA into phosphatidic acid (PA or 1,2-diacyl-sn-glycerol 3-phosphate) by esterifying an acyl-group to the sn-2 position of the glycerol backbone. PA is then transferred to the inner mitochondrial membrane to continue cardiolipin synthesis. Fourth, magnesium-dependent phosphatidate cytidylyltransferase catalyzes the conversion of PA into CDP-diacylglycerol. Fifth, CDP-diacylglycerol--glycerol-3-phosphate 3-phosphatidyltransferase synthesizes phosphatidylglycerophosphate (PGP). Sixth, phosphatidylglycerophosphatase and protein-tyrosine phosphatase dephosphorylates PGP to form phosphatidylglycerol (PG). Last, cardiolipin synthase catalyzes the synthesis of cardiolipin by transferring a phosphatidyl group from a second CDP-diacylglycerol to PG. It requires a divalent metal cation cofactor.

References
PMID 15057822, PMID 22673903, PMID 15489334, PMID 15632090